Biosynthesis of cofactors - Deinococcus radiodurans
KEGG pathway dra01240
Organism: Deinococcus radiodurans (Prokaryotes > Bacteria > Deinococcota > Deinococcus)
Genes are placed on KEGG's reference pathway by orthology. The organism may not use every step.
Class: Pathway map

Cobalamin biosynthesis, cobyrinate a,c-diamide => cobalamin (module M00122, complete in this genome)
(1) Cob(II)yrinate a,c diamide => Adenosyl cobyrinate a,c diamide. 2 ATP + 2 Cob(II)yrinate a,c diamide + [Reduced NADPH---hemoprotein reductase] <=> 2 Triphosphate + 2 Adenosyl cobyrinate a,c diamide + [Oxidized NADPH---hemoprotein reductase] (R12184, EC 2.5.1.17). Catalysed by cob(I)alamin adenosyltransferase: DR_1638; cob(I)alamin adenosyltransferase: DR_B0008.
(2) Adenosyl cobyrinate a,c diamide => Adenosyl cobyrinate hexaamide. Adenosyl cobyrinate a,c diamide + 4 L-Glutamine + 4 ATP + 4 H2O <=> Adenosyl cobyrinate hexaamide + 4 L-Glutamate + 4 Orthophosphate + 4 ADP (R05225, EC 6.3.5.10). Catalysed by adenosylcobyric acid synthase: DR_B0012.
(3) Adenosyl cobyrinate hexaamide => Adenosyl cobinamide. ATP + Adenosyl cobyrinate hexaamide + (R)-1-Aminopropan-2-ol <=> ADP + Orthophosphate + Adenosyl cobinamide (R07302, EC 6.3.1.10). Catalysed by adenosylcobinamide-phosphate synthase: DR_B0010.
(4) Adenosyl cobinamide => Adenosyl cobinamide phosphate. Adenosyl cobinamide + ATP <=> Adenosyl cobinamide phosphate + ADP (R05221, EC 2.7.1.156). Catalysed by adenosylcobinamide kinase / adenosylcobinamide-phosphate guanylyltransferase: DR_A0020. Alternatively: Adenosyl cobinamide + GTP <=> Adenosyl cobinamide phosphate + GDP (R06558, EC 2.7.1.156). Catalysed by adenosylcobinamide kinase / adenosylcobinamide-phosphate guanylyltransferase: DR_A0020.
Alternative to steps 3-4: Adenosyl cobyrinate hexaamide => Adenosyl cobinamide phosphate. Adenosyl cobyrinate hexaamide + D-1-Aminopropan-2-ol O-phosphate + ATP <=> Adenosyl cobinamide phosphate + ADP + Orthophosphate (R06529, EC 6.3.1.10). Catalysed by adenosylcobinamide-phosphate synthase: DR_B0010.
(5) Adenosyl cobinamide phosphate => Adenosine-GDP-cobinamide. Adenosyl cobinamide phosphate + GTP <=> Adenosine-GDP-cobinamide + Diphosphate (R05222, EC 2.7.7.62). Catalysed by adenosylcobinamide kinase / adenosylcobinamide-phosphate guanylyltransferase: DR_A0020.
(6) New starting compound: Dimethylbenzimidazole => N1-(5-Phospho-alpha-D-ribosyl)-5,6-dimethylbenzimidazole. Nicotinate D-ribonucleotide + Dimethylbenzimidazole <=> Nicotinate + N1-(5-Phospho-alpha-D-ribosyl)-5,6-dimethylbenzimidazole + H+ (R04148, EC 2.4.2.21). Catalysed by nicotinate-nucleotide--dimethylbenzimidazole phosphoribosyltransferase: DR_A0240.
(7) N1-(5-Phospho-alpha-D-ribosyl)-5,6-dimethylbenzimidazole => alpha-Ribazole. N1-(5-Phospho-alpha-D-ribosyl)-5,6-dimethylbenzimidazole + H2O <=> alpha-Ribazole + Orthophosphate (R04594, EC 3.1.3.73). Catalysed by alpha-ribazole phosphatase: DR_0278.
(8) Adenosine-GDP-cobinamide + alpha-Ribazole => Cobamide coenzyme. Cobamide coenzyme + GMP <=> Adenosine-GDP-cobinamide + alpha-Ribazole (R05223, EC 2.7.8.26). Catalysed by adenosylcobinamide-GDP ribazoletransferase: DR_A0239.

Menaquinone biosynthesis, futalosine pathway (module M00930, complete in this genome)
(1) Chorismate => 3-[(1-Carboxyvinyl)oxy]benzoate. Chorismate <=> 3-[(1-Carboxyvinyl)oxy]benzoate + H2O (R10666, EC 4.2.1.151). Catalysed by chorismate dehydratase: DR_0370.
(2) 3-[(1-Carboxyvinyl)oxy]benzoate => 6-Amino-6-deoxyfutalosine. S-Adenosyl-L-methionine + 3-[(1-Carboxyvinyl)oxy]benzoate + H2O <=> 6-Amino-6-deoxyfutalosine + L-Methionine + HCO3- (R10667, EC 2.5.1.120). Catalysed by aminodeoxyfutalosine synthase: DR_0366.
(3) 6-Amino-6-deoxyfutalosine => Futalosine. 6-Amino-6-deoxyfutalosine + H2O <=> Futalosine + Ammonia (R10695, EC 3.5.4.40). Catalysed by aminodeoxyfutalosine deaminase: DR_0824.
(4) Futalosine => Dehypoxanthine futalosine. Futalosine + H2O <=> Dehypoxanthine futalosine + Hypoxanthine (R08587, EC 3.2.2.26). Catalysed by futalosine hydrolase: DR_1664.
(5) Dehypoxanthine futalosine => Cyclic dehypoxanthine futalosine. Dehypoxanthine futalosine + S-Adenosyl-L-methionine <=> Cyclic dehypoxanthine futalosine + 5'-Deoxyadenosine + L-Methionine (R08588, EC 1.21.98.1). Catalysed by cyclic dehypoxanthinyl futalosine synthase: DR_0064.
(6) Cyclic dehypoxanthine futalosine => 1,4-Dihydroxy-6-naphthoate. Cyclic dehypoxanthine futalosine <=> 1,4-Dihydroxy-6-naphthoate + Glycerone (R08589, EC 4.1.99.29). Catalysed by 5,8-dihydroxy-2-naphthoate synthase: DR_1011.

Pyrimidine ribonucleotide biosynthesis, UMP => UDP/UTP,CDP/CTP (module M00052, complete in this genome)
(1) UMP <=> UDP. ATP + UMP <=> ADP + UDP (R00158, EC 2.7.4.22). Catalysed by uridylate kinase: pyrH (DR_1511).
(2) UDP <=> UTP. ATP + UDP <=> ADP + UTP (R00156, EC 2.7.4.6). Catalysed by nucleoside-diphosphate kinase: ndk (DR_2499).
(3) UTP => CTP. ATP + UTP + Ammonia <=> ADP + Orthophosphate + CTP (R00571, EC 6.3.4.2). Catalysed by CTP synthase: pyrG (DR_1573). Alternatively: ATP + UTP + L-Glutamine + H2O <=> ADP + Orthophosphate + CTP + L-Glutamate (R00573, EC 6.3.4.2). Catalysed by CTP synthase: pyrG.
(4) CTP <=> CDP. ATP + CDP <=> ADP + CTP (R00570, EC 2.7.4.6). Catalysed by nucleoside-diphosphate kinase: ndk.

Coenzyme A biosynthesis, pantothenate => CoA (module M00120, complete in this genome)
(1) Pantothenate => D-4'-Phosphopantothenate. ATP + Pantothenate <=> ADP + D-4'-Phosphopantothenate (R03018, EC 2.7.1.33). Catalysed by type III pantothenate kinase: DR_0461.
(2) D-4'-Phosphopantothenate => (R)-4'-Phosphopantothenoyl-L-cysteine. CTP + D-4'-Phosphopantothenate + L-Cysteine <=> CMP + Diphosphate + (R)-4'-Phosphopantothenoyl-L-cysteine (R04231, EC 6.3.2.5). Catalysed by phosphopantothenoylcysteine decarboxylase / phosphopantothenate---cysteine ligase: DR_0579.
(3) (R)-4'-Phosphopantothenoyl-L-cysteine => Pantetheine 4'-phosphate. (R)-4'-Phosphopantothenoyl-L-cysteine <=> Pantetheine 4'-phosphate + CO2 (R03269, EC 4.1.1.36). Catalysed by phosphopantothenoylcysteine decarboxylase / phosphopantothenate---cysteine ligase: DR_0579.
(4) Pantetheine 4'-phosphate => Dephospho-CoA. ATP + Pantetheine 4'-phosphate <=> Diphosphate + Dephospho-CoA (R03035, EC 2.7.7.3). Catalysed by pantetheine-phosphate adenylyltransferase: coaD (DR_0642).
(5) Dephospho-CoA => CoA. ATP + Dephospho-CoA <=> ADP + CoA (R00130, EC 2.7.1.24). Catalysed by dephospho-CoA kinase: coaE (DR_1892).

Molybdenum cofactor biosynthesis, GTP => molybdenum cofactor (module M00880, complete in this genome)
(1) GTP => (8S)-3',8-Cyclo-7,8-dihydroguanosine 5'-triphosphate. GTP + S-Adenosyl-L-methionine + Reduced acceptor <=> (8S)-3',8-Cyclo-7,8-dihydroguanosine 5'-triphosphate + 5'-Deoxyadenosine + L-Methionine + Acceptor (R09394, EC 4.1.99.22). Catalysed by GTP 3',8-cyclase: moaA (DR_0266).
(2) (8S)-3',8-Cyclo-7,8-dihydroguanosine 5'-triphosphate => Precursor Z. (8S)-3',8-Cyclo-7,8-dihydroguanosine 5'-triphosphate + H2O <=> Precursor Z + Diphosphate (R11372, EC 4.6.1.17). Catalysed by cyclic pyranopterin monophosphate synthase: moaC (DR_2571).
(3) Precursor Z => Molybdopterin. Precursor Z + 2 Thiocarboxy-[sulfur-carrier protein] <=> Molybdopterin + 2 Sulfur-carrier protein (R09395, EC 2.8.1.12). Catalysed by MoaE-MoaD fusion protein: DR_2607.
(4) Molybdopterin => Adenylated molybdopterin. ATP + Molybdopterin <=> Diphosphate + Adenylated molybdopterin (R09726, EC 2.7.7.75). Catalysed by molybdopterin adenylyltransferase: DR_1292.
(5) Adenylated molybdopterin => Molybdoenzyme molybdenum cofactor. Adenylated molybdopterin + Molybdate <=> Molybdoenzyme molybdenum cofactor + AMP + H2O (R09735, EC 2.10.1.1). Catalysed by molybdopterin molybdotransferase: DR_0076.

Adenine ribonucleotide biosynthesis, IMP => ADP,ATP (module M00049, complete in this genome)
(1) IMP => N6-(1,2-Dicarboxyethyl)-AMP. GTP + IMP + L-Aspartate <=> GDP + Orthophosphate + N6-(1,2-Dicarboxyethyl)-AMP (R01135, EC 6.3.4.4). Catalysed by adenylosuccinate synthase: DR_0035.
(2) N6-(1,2-Dicarboxyethyl)-AMP => AMP. N6-(1,2-Dicarboxyethyl)-AMP <=> Fumarate + AMP (R01083, EC 4.3.2.2). Catalysed by adenylosuccinate lyase: DR_2178.
(3) AMP => ADP. ATP + AMP <=> 2 ADP (R00127, EC 2.7.4.3). Catalysed by adenylate kinase: DR_2117.
(4) ADP => ATP. ATP + NDP <=> ADP + Nucleoside triphosphate (R00331, EC 2.7.4.6). Catalysed by nucleoside-diphosphate kinase: ndk.

Lipoic acid biosynthesis, plants and bacteria, octanoyl-ACP => dihydrolipoyl-E2/H (module M00881, complete in this genome)
(1) Octanoyl-[acp] => [Lipoyl-carrier protein E2]-N6-octanoyl-L-lysine. Octanoyl-[acp] + Lipoyl-carrier protein E2 <=> [Lipoyl-carrier protein E2]-N6-octanoyl-L-lysine + Acyl-carrier protein (R12427, EC 2.3.1.181). Catalysed by lipoyl(octanoyl) transferase: DR_0764.
(2) [Lipoyl-carrier protein E2]-N6-octanoyl-L-lysine => Enzyme N6-(dihydrolipoyl)lysine. [Lipoyl-carrier protein E2]-N6-octanoyl-L-lysine + [Fe-S] cluster scaffold protein carrying a [4Fe-4S]2+ cluster + 2 S-Adenosyl-L-methionine + 2 Reduced [2Fe-2S] ferredoxin + 8 H+ <=> Enzyme N6-(dihydrolipoyl)lysine + [Fe-S] cluster scaffold protein + 2 Hydrogen sulfide + 4 Fe2+ + 2 L-Methionine + 2 5'-Deoxyadenosine + 2 Oxidized [2Fe-2S] ferredoxin (R12423, EC 2.8.1.8). Catalysed by lipoyl synthase: DR_0765.
(3) From the substrate of step 1: Octanoyl-[acp] => [Glycine cleavage system H]-N6-octanoyl-L-lysine. Octanoyl-[acp] + Glycine cleavage system H <=> [Glycine cleavage system H]-N6-octanoyl-L-lysine + Acyl-carrier protein (R12428, EC 2.3.1.181). Catalysed by lipoyl(octanoyl) transferase: DR_0764.
(4) [Glycine cleavage system H]-N6-octanoyl-L-lysine => Dihydrolipoylprotein. [Glycine cleavage system H]-N6-octanoyl-L-lysine + [Fe-S] cluster scaffold protein carrying a [4Fe-4S]2+ cluster + 2 S-Adenosyl-L-methionine + 2 Reduced [2Fe-2S] ferredoxin + 8 H+ <=> Dihydrolipoylprotein + [Fe-S] cluster scaffold protein + 2 Hydrogen sulfide + 4 Fe2+ + 2 L-Methionine + 2 5'-Deoxyadenosine + 2 Oxidized [2Fe-2S] ferredoxin (R12424, EC 2.8.1.8). Catalysed by lipoyl synthase: DR_0765.

Heme biosynthesis, plants and bacteria, glutamate => heme (module M00121, partly present)
(1) L-Glutamate => L-Glutamyl-tRNA(Glu). tRNA(Glu) + L-Glutamate + ATP <=> L-Glutamyl-tRNA(Glu) + Diphosphate + AMP (R05578, EC 6.1.1.17). Catalysed by glutamyl-tRNA synthetase: gltX (DR_0485), DR_1687.
(2) L-Glutamyl-tRNA(Glu) => (S)-4-Amino-5-oxopentanoate. L-Glutamyl-tRNA(Glu) + NADPH + H+ <=> (S)-4-Amino-5-oxopentanoate + tRNA(Glu) + NADP+ (R04109, EC 1.2.1.70). Catalysed by glutamyl-tRNA reductase: DR_2547.
(3) (S)-4-Amino-5-oxopentanoate => 5-Aminolevulinate. 5-Aminolevulinate <=> (S)-4-Amino-5-oxopentanoate (R02272, EC 5.4.3.8). Catalysed by glutamate-1-semialdehyde 2,1-aminomutase: DR_0555.
(4) 5-Aminolevulinate => Porphobilinogen. 2 5-Aminolevulinate <=> Porphobilinogen + 2 H2O (R00036, EC 4.2.1.24). Catalysed by porphobilinogen synthase: DR_2160.
(5) Porphobilinogen => Hydroxymethylbilane. 4 Porphobilinogen + H2O <=> Hydroxymethylbilane + 4 Ammonia (R00084, EC 2.5.1.61). Catalysed by hydroxymethylbilane synthase: hemC (DR_2352).
(6) Hydroxymethylbilane => Uroporphyrinogen III. Hydroxymethylbilane <=> Uroporphyrinogen III + H2O (R03165, EC 4.2.1.75). Catalysed by uroporphyrinogen-III synthase: DR_0786; uroporphyrinogen III methyltransferase / synthase: DR_A0011.
(7) Uroporphyrinogen III => Coproporphyrinogen III. Uroporphyrinogen III <=> Coproporphyrinogen III + 4 CO2 (R03197, EC 4.1.1.37). Catalysed by uroporphyrinogen decarboxylase: DR_1133.
(8) Coproporphyrinogen III => Protoporphyrinogen IX. Reaction R03220 or R06895. No gene is listed for this step.
(9) Protoporphyrinogen IX => Protoporphyrin. Protoporphyrinogen IX + 3 Oxygen <=> Protoporphyrin + 3 Hydrogen peroxide (R03222, EC 1.3.3.4). Catalysed by protoporphyrinogen/coproporphyrinogen III oxidase: DR_1130.
(10) Protoporphyrin => Heme. Protoporphyrin + Fe2+ <=> Heme + 2 H+ (R00310, EC 4.98.1.1). Catalysed by protoporphyrin/coproporphyrin ferrochelatase: hemH (DR_1131).

Riboflavin biosynthesis, plants and bacteria, GTP => riboflavin/FMN/FAD (module M00125, partly present)
(1) GTP => 2,5-Diamino-6-(5-phospho-D-ribosylamino)pyrimidin-4(3H)-one. GTP + 4 H2O <=> Formate + 2,5-Diamino-6-(5-phospho-D-ribosylamino)pyrimidin-4(3H)-one + 2 Orthophosphate (R00425, EC 3.5.4.25). Catalysed by 3,4-dihydroxy 2-butanone 4-phosphate synthase / GTP cyclohydrolase II: DR_0155.
(2) 2,5-Diamino-6-(5-phospho-D-ribosylamino)pyrimidin-4(3H)-one => 5-Amino-6-(5'-phosphoribosylamino)uracil. 2,5-Diamino-6-(5-phospho-D-ribosylamino)pyrimidin-4(3H)-one + H2O <=> 5-Amino-6-(5'-phosphoribosylamino)uracil + Ammonia (R03459, EC 3.5.4.26). Catalysed by diaminohydroxyphosphoribosylaminopyrimidine deaminase / 5-amino-6-(5-phosphoribosylamino)uracil reductase: DR_0153.
(3) 5-Amino-6-(5'-phosphoribosylamino)uracil => 5-Amino-6-(5'-phospho-D-ribitylamino)uracil. 5-Amino-6-(5'-phospho-D-ribitylamino)uracil + NADP+ <=> 5-Amino-6-(5'-phosphoribosylamino)uracil + NADPH + H+ (R03458, EC 1.1.1.193). Catalysed by diaminohydroxyphosphoribosylaminopyrimidine deaminase / 5-amino-6-(5-phosphoribosylamino)uracil reductase: DR_0153.
(4) 5-Amino-6-(5'-phospho-D-ribitylamino)uracil => 5-Amino-6-(1-D-ribitylamino)uracil. Reaction R07280. No gene is listed for this step.
(5) New starting compound: D-Ribulose 5-phosphate => L-3,4-Dihydroxybutan-2-one 4-phosphate. D-Ribulose 5-phosphate <=> L-3,4-Dihydroxybutan-2-one 4-phosphate + Formate (R07281, EC 4.1.99.12). Catalysed by 3,4-dihydroxy 2-butanone 4-phosphate synthase / GTP cyclohydrolase II: DR_0155.
(6) 5-Amino-6-(1-D-ribitylamino)uracil + L-3,4-Dihydroxybutan-2-one 4-phosphate => 6,7-Dimethyl-8-(D-ribityl)lumazine. 5-Amino-6-(1-D-ribitylamino)uracil + L-3,4-Dihydroxybutan-2-one 4-phosphate <=> 6,7-Dimethyl-8-(D-ribityl)lumazine + 2 H2O + Orthophosphate (R04457, EC 2.5.1.78). Catalysed by 6,7-dimethyl-8-ribityllumazine synthase: ribH (DR_0156).
(7) 6,7-Dimethyl-8-(D-ribityl)lumazine => Riboflavin. 2 6,7-Dimethyl-8-(D-ribityl)lumazine <=> Riboflavin + 5-Amino-6-(1-D-ribitylamino)uracil (R00066, EC 2.5.1.9). Catalysed by riboflavin synthase: DR_0154.
(8) Riboflavin => FMN. ATP + Riboflavin <=> ADP + FMN (R00549, EC 2.7.1.26). Catalysed by riboflavin kinase / FMN adenylyltransferase: DR_1008.
(9) FMN => FAD. ATP + FMN <=> Diphosphate + FAD (R00161, EC 2.7.7.2). Catalysed by riboflavin kinase / FMN adenylyltransferase: DR_1008.

Pimeloyl-ACP biosynthesis, BioC-BioH pathway, malonyl-ACP => pimeloyl-ACP (module M00572, partly present)
(1) Malonyl-[acyl-carrier protein] => Malonyl-[acp] methyl ester. Reaction R09543. No gene is listed for this step.
(2) Malonyl-[acp] methyl ester => 3-Ketoglutaryl-[acp] methyl ester. Malonyl-[acp] methyl ester + Malonyl-[acyl-carrier protein] <=> 3-Ketoglutaryl-[acp] methyl ester + CO2 + Acyl-carrier protein (R10115, EC 2.3.1.179). Catalysed by 3-oxoacyl-[acyl-carrier-protein] synthase II: DR_1941.
(3) 3-Ketoglutaryl-[acp] methyl ester => 3-Hydroxyglutaryl-[acp] methyl ester. 3-Ketoglutaryl-[acp] methyl ester + NADPH + H+ <=> 3-Hydroxyglutaryl-[acp] methyl ester + NADP+ (R10116, EC 1.1.1.100). Catalysed by 3-oxoacyl-[acyl-carrier protein] reductase: DR_0822, DR_1943.
(4) 3-Hydroxyglutaryl-[acp] methyl ester => Enoylglutaryl-[acp] methyl ester. 3-Hydroxyglutaryl-[acp] methyl ester <=> Enoylglutaryl-[acp] methyl ester + H2O (R10117, EC 4.2.1.59). Catalysed by 3-hydroxyacyl-[acyl-carrier-protein] dehydratase: fabZ (DR_1074).
(5) Enoylglutaryl-[acp] methyl ester => Glutaryl-[acp] methyl ester. Enoylglutaryl-[acp] methyl ester + NADPH + H+ <=> Glutaryl-[acp] methyl ester + NADP+ (R10118, EC 1.3.1.10). Catalysed by enoyl-[acyl-carrier protein] reductase I: DR_1967.
(6) Glutaryl-[acp] methyl ester => 3-Ketopimeloyl-[acp] methyl ester. Glutaryl-[acp] methyl ester + Malonyl-[acyl-carrier protein] <=> 3-Ketopimeloyl-[acp] methyl ester + CO2 + Acyl-carrier protein (R10119, EC 2.3.1.179). Catalysed by 3-oxoacyl-[acyl-carrier-protein] synthase II: DR_1941.
(7) 3-Ketopimeloyl-[acp] methyl ester => 3-Hydroxypimeloyl-[acp] methyl ester. 3-Ketopimeloyl-[acp] methyl ester + NADPH + H+ <=> 3-Hydroxypimeloyl-[acp] methyl ester + NADP+ (R10120, EC 1.1.1.100). Catalysed by 3-oxoacyl-[acyl-carrier protein] reductase: DR_0822, DR_1943.
(8) 3-Hydroxypimeloyl-[acp] methyl ester => Enoylpimeloyl-[acp] methyl ester. 3-Hydroxypimeloyl-[acp] methyl ester <=> Enoylpimeloyl-[acp] methyl ester + H2O (R10121, EC 4.2.1.59). Catalysed by 3-hydroxyacyl-[acyl-carrier-protein] dehydratase: fabZ.
(9) Enoylpimeloyl-[acp] methyl ester => Pimeloyl-[acyl-carrier protein] methyl ester. Enoylpimeloyl-[acp] methyl ester + NADPH + H+ <=> Pimeloyl-[acyl-carrier protein] methyl ester + NADP+ (R10122, EC 1.3.1.10). Catalysed by enoyl-[acyl-carrier protein] reductase I: DR_1967.
(10) Pimeloyl-[acyl-carrier protein] methyl ester => Pimeloyl-[acyl-carrier protein]. Reaction R09725. No gene is listed for this step.

Heme biosynthesis, bacteria, glutamyl-tRNA => coproporphyrin III => heme (module M00926, partly present)
(1) L-Glutamyl-tRNA(Glu) => (S)-4-Amino-5-oxopentanoate. Reaction R04109 (DR_2547), as in step 2 of module M00121.
(2) (S)-4-Amino-5-oxopentanoate => 5-Aminolevulinate. Reaction R02272 (DR_0555), as in step 3 of module M00121.
(3) 5-Aminolevulinate => Porphobilinogen. Reaction R00036 (DR_2160), as in step 4 of module M00121.
(4) Porphobilinogen => Hydroxymethylbilane. Reaction R00084 (hemC), as in step 5 of module M00121.
(5) Hydroxymethylbilane => Uroporphyrinogen III. Reaction R03165 (DR_0786, DR_A0011), as in step 6 of module M00121.
(6) Uroporphyrinogen III => Coproporphyrinogen III. Reaction R03197 (DR_1133), as in step 7 of module M00121.
(7) Coproporphyrinogen III => Coproporphyrin III. Coproporphyrinogen III + 3 Oxygen <=> Coproporphyrin III + 3 Hydrogen peroxide (R04178, EC 1.3.3.15). Catalysed by protoporphyrinogen/coproporphyrinogen III oxidase: DR_1130.
(8) Coproporphyrin III => Fe-coproporphyrin III. Fe-coproporphyrin III + 2 H+ <=> Coproporphyrin III + Fe2+ (R11329, EC 4.99.1.9). Catalysed by protoporphyrin/coproporphyrin ferrochelatase: hemH.
(9) Fe-coproporphyrin III => Heme. Reaction R11522. No gene is listed for this step.

Tetrahydrofolate biosynthesis, mediated by ribA and trpF, GTP => THF (module M00840, partly present)
(1) GTP => 2,5-Diamino-6-(5-phospho-D-ribosylamino)pyrimidin-4(3H)-one. Reaction R00425 (DR_0155), as in step 1 of module M00125.
(2) 2,5-Diamino-6-(5-phospho-D-ribosylamino)pyrimidin-4(3H)-one => Dihydroneopterin phosphate. Reaction R11072. No gene is listed for this step.
(3) Dihydroneopterin phosphate => 7,8-Dihydroneopterin. Reaction R04621. No gene is listed for this step.
(4) 7,8-Dihydroneopterin => 6-(Hydroxymethyl)-7,8-dihydropterin. 7,8-Dihydroneopterin <=> Glycolaldehyde + 6-(Hydroxymethyl)-7,8-dihydropterin (R03504, EC 4.1.2.25). Catalysed by 7,8-dihydroneopterin aldolase/epimerase/oxygenase: DR_0169.
(5) 6-(Hydroxymethyl)-7,8-dihydropterin => 6-Hydroxymethyl-7,8-dihydropterin diphosphate. ATP + 6-(Hydroxymethyl)-7,8-dihydropterin <=> AMP + 6-Hydroxymethyl-7,8-dihydropterin diphosphate (R03503, EC 2.7.6.3). Catalysed by 2-amino-4-hydroxy-6-hydroxymethyldihydropteridine diphosphokinase: DR_0170.
(6) From the product of step 4: 6-(Hydroxymethyl)-7,8-dihydropterin => Dihydropteroate. 6-(Hydroxymethyl)-7,8-dihydropterin + 4-Aminobenzoate <=> Dihydropteroate + H2O (R03066, EC 2.5.1.15). Catalysed by dihydropteroate synthase: DR_0168.
(7) From the product of step 5: 6-Hydroxymethyl-7,8-dihydropterin diphosphate => Dihydropteroate. 6-Hydroxymethyl-7,8-dihydropterin diphosphate + 4-Aminobenzoate <=> Diphosphate + Dihydropteroate (R03067, EC 2.5.1.15). Catalysed by dihydropteroate synthase: DR_0168.
(8) Dihydropteroate => Dihydrofolate. ATP + Dihydropteroate + L-Glutamate <=> ADP + Orthophosphate + Dihydrofolate (R02237, EC 6.3.2.12, 6.3.2.17). Catalysed by dihydrofolate synthase / folylpolyglutamate synthase: DR_0340, folC (DR_2575).
(9) Dihydrofolate <=> Tetrahydrofolate. Tetrahydrofolate + NAD+ <=> Dihydrofolate + NADH + H+ (R00936, EC 1.5.1.3). Catalysed by dihydrofolate reductase: DR_2632. Alternatively: Tetrahydrofolate + NADP+ <=> Dihydrofolate + NADPH + H+ (R00939, EC 1.5.1.3). Catalysed by dihydrofolate reductase: DR_2632.

De novo pyrimidine biosynthesis, glutamine (+ PRPP) => UMP (module M00051, partly present)
(1) L-Glutamine => Carbamoyl phosphate. 2 ATP + L-Glutamine + HCO3- + H2O <=> 2 ADP + Orthophosphate + L-Glutamate + Carbamoyl phosphate (R00575, EC 6.3.5.5). Catalysed by carbamoyl-phosphate synthase large subunit: carB (DR_0668); carbamoyl-phosphate synthase small subunit: DR_0684.
(2) Carbamoyl phosphate => N-Carbamoyl-L-aspartate. Carbamoyl phosphate + L-Aspartate <=> Orthophosphate + N-Carbamoyl-L-aspartate (R01397, EC 2.1.3.2). Catalysed by aspartate carbamoyltransferase catalytic subunit: pyrB (DR_1109).
(3) N-Carbamoyl-L-aspartate => (S)-Dihydroorotate. (S)-Dihydroorotate + H2O <=> N-Carbamoyl-L-aspartate (R01993, EC 3.5.2.3). Catalysed by dihydroorotase: pyrC (DR_1106).
(4) (S)-Dihydroorotate => Orotate. (S)-Dihydroorotate + Quinone <=> Orotate + Hydroquinone (R01868, EC 1.3.5.2). Catalysed by dihydroorotate dehydrogenase: DR_0501.
(5) Orotate + 5-Phospho-alpha-D-ribose 1-diphosphate => Orotidine 5'-phosphate. Orotidine 5'-phosphate + Diphosphate <=> Orotate + 5-Phospho-alpha-D-ribose 1-diphosphate (R01870, EC 2.4.2.10). Catalysed by orotate phosphoribosyltransferase: pyrE (DR_0447).
(6) Orotidine 5'-phosphate => UMP. Orotidine 5'-phosphate <=> UMP + CO2 (R00965, EC 4.1.1.23). Catalysed by orotidine-5'-phosphate decarboxylase: DR_2200.

Pantothenate biosynthesis, valine/L-aspartate => pantothenate (module M00119, partly present)
(1) L-Valine <=> 3-Methyl-2-oxobutanoic acid. L-Valine + 2-Oxoglutarate <=> 3-Methyl-2-oxobutanoic acid + L-Glutamate (R01214, EC 2.6.1.42). Catalysed by branched-chain amino acid aminotransferase: DR_1626.
(2) 3-Methyl-2-oxobutanoic acid => 2-Dehydropantoate. 5,10-Methylenetetrahydrofolate + 3-Methyl-2-oxobutanoic acid + H2O <=> Tetrahydrofolate + 2-Dehydropantoate (R01226, EC 2.1.2.11). Catalysed by 3-methyl-2-oxobutanoate hydroxymethyltransferase: panB (DR_2615).
(3) 2-Dehydropantoate => (R)-Pantoate. Reaction R02472. No gene is listed for this step.
(4) New starting compound: L-Aspartate => beta-Alanine. L-Aspartate <=> beta-Alanine + CO2 (R00489, EC 4.1.1.11). Catalysed by aspartate 1-decarboxylase: DR_0718.
(5) (R)-Pantoate + beta-Alanine => Pantothenate. ATP + (R)-Pantoate + beta-Alanine <=> AMP + Diphosphate + Pantothenate (R02473, EC 6.3.2.1). Catalysed by pantoate--beta-alanine ligase: panC (DR_1164).

C1-unit interconversion, prokaryotes (module M00140, partly present)
(1) Tetrahydrofolate => 5,10-Methylenetetrahydrofolate. 5,10-Methylenetetrahydrofolate + Glycine + H2O <=> Tetrahydrofolate + L-Serine (R00945, EC 2.1.2.1). Catalysed by glycine hydroxymethyltransferase: glyA (DR_0038).
(2) 5,10-Methylenetetrahydrofolate <=> 5,10-Methenyltetrahydrofolate. 5,10-Methylenetetrahydrofolate + NADP+ <=> 5,10-Methenyltetrahydrofolate + NADPH (R01220, EC 1.5.1.5). Catalysed by methylenetetrahydrofolate dehydrogenase (NADP+) / methenyltetrahydrofolate cyclohydrolase: DR_0867.
(3) 5,10-Methenyltetrahydrofolate <=> 10-Formyltetrahydrofolate. 5,10-Methenyltetrahydrofolate + H2O <=> 10-Formyltetrahydrofolate + H+ (R01655, EC 3.5.4.9). Catalysed by methylenetetrahydrofolate dehydrogenase (NADP+) / methenyltetrahydrofolate cyclohydrolase: DR_0867.
(4) 10-Formyltetrahydrofolate => Tetrahydrofolate. Reaction R00943. No gene is listed for this step.

Thiamine biosynthesis, archaea, AIR (+ NAD+) => TMP/TPP (module M00896, partly present)
(1) Glycine + NAD+ => ADP-5-ethyl-4-methylthiazole-2-carboxylate. Reaction R12026. No gene is listed for this step.
(2) ADP-5-ethyl-4-methylthiazole-2-carboxylate => 2-(2-Carboxy-4-methylthiazol-5-yl)ethyl phosphate. Reaction R10711. No gene is listed for this step.
(3) New starting compound: Aminoimidazole ribotide => 4-Amino-2-methyl-5-(phosphooxymethyl)pyrimidine. Aminoimidazole ribotide + S-Adenosyl-L-methionine <=> 4-Amino-2-methyl-5-(phosphooxymethyl)pyrimidine + 5'-Deoxyadenosine + L-Methionine + Formate + CO (R03472, EC 4.1.99.17). Catalysed by phosphomethylpyrimidine synthase: DR_A0175.
(4) 4-Amino-2-methyl-5-(phosphooxymethyl)pyrimidine => 4-Amino-5-hydroxymethyl-2-methylpyrimidine diphosphate. ATP + 4-Amino-2-methyl-5-(phosphooxymethyl)pyrimidine <=> ADP + 4-Amino-5-hydroxymethyl-2-methylpyrimidine diphosphate (R04509, EC 2.7.4.7). Catalysed by hydroxymethylpyrimidine/phosphomethylpyrimidine kinase: DR_A0171.
(5) 4-Amino-5-hydroxymethyl-2-methylpyrimidine diphosphate + 2-(2-Carboxy-4-methylthiazol-5-yl)ethyl phosphate => Thiamin monophosphate. 4-Amino-5-hydroxymethyl-2-methylpyrimidine diphosphate + 2-(2-Carboxy-4-methylthiazol-5-yl)ethyl phosphate <=> Thiamin monophosphate + Diphosphate + CO2 (R10712, EC 2.5.1.3). Catalysed by thiamine-phosphate pyrophosphorylase: DR_A0174.
(6) Thiamin monophosphate => Thiamin diphosphate. Reaction R00617. No gene is listed for this step.

Further reactions
Uroporphyrinogen III => Precorrin 2. 2 S-Adenosyl-L-methionine + Uroporphyrinogen III <=> 2 S-Adenosyl-L-homocysteine + Precorrin 2 (R03194, EC 2.1.1.107). Catalysed by uroporphyrinogen III methyltransferase / synthase: DR_A0011.
Cobyrinate => Cob(II)yrinate a,c diamide. Cobyrinate + 2 L-Glutamine + 2 ATP + 2 H2O <=> Cob(II)yrinate a,c diamide + 2 L-Glutamate + 2 ADP + 2 Orthophosphate (R05815, EC 6.3.5.11). Catalysed by cobyrinic acid a,c-diamide synthase: DR_B0009.
(1R,6R)-6-Hydroxy-2-succinylcyclohexa-2,4-diene-1-carboxylate => 2-Succinylbenzoate. 2-Succinylbenzoate + H2O <=> (1R,6R)-6-Hydroxy-2-succinylcyclohexa-2,4-diene-1-carboxylate (R04031, EC 4.2.1.113). Catalysed by o-succinylbenzoate synthase: DR_0044.
1,4-Dihydroxy-2-naphthoyl-CoA => 1,4-Dihydroxy-2-naphthoate. 1,4-Dihydroxy-2-naphthoyl-CoA + H2O <=> 1,4-Dihydroxy-2-naphthoate + CoA (R07262, EC 3.1.2.28). Catalysed by 1,4-dihydroxy-2-naphthoyl-CoA hydrolase: DR_2406.
Hydrogenobyrinate => Hydrogenobyrinate a,c diamide. Hydrogenobyrinate + 2 L-Glutamine + 2 ATP + 2 H2O <=> Hydrogenobyrinate a,c diamide + 2 Orthophosphate + 2 L-Glutamate + 2 ADP (R05224, EC 6.3.5.9). Catalysed by cobyrinic acid a,c-diamide synthase: DR_B0009.
1-Deoxy-D-xylulose 5-phosphate + Iminoglycine + Thiocarboxy-[sulfur-carrier protein] => 2-[(2R,5Z)-2-Carboxy-4-methylthiazol-5(2H)-ylidene]ethyl phosphate. 1-Deoxy-D-xylulose 5-phosphate + Iminoglycine + Thiocarboxy-[sulfur-carrier protein] <=> 2-[(2R,5Z)-2-Carboxy-4-methylthiazol-5(2H)-ylidene]ethyl phosphate + Sulfur-carrier protein + 2 H2O (R10247, EC 2.8.1.10). Catalysed by thiazole synthase: thiG (DR_A0172).
Demethylmenaquinol => Menaquinol. Demethylmenaquinol + S-Adenosyl-L-methionine <=> Menaquinol + S-Adenosyl-L-homocysteine (R09736, EC 2.1.1.163). Catalysed by demethylmenaquinone methyltransferase / 2-methoxy-6-polyprenyl-1,4-benzoquinol methylase: DR_2405.
4-Hydroxybenzoate + all-trans-Polyprenyl diphosphate => 4-Hydroxy-3-polyprenylbenzoate. all-trans-Polyprenyl diphosphate + 4-Hydroxybenzoate <=> 4-Hydroxy-3-polyprenylbenzoate + Diphosphate (R05000, EC 2.5.1.39). Catalysed by 4-hydroxybenzoate polyprenyltransferase: DR_0851.
4-Hydroxy-3-polyprenylbenzoate => 2-Polyprenylphenol. 2-Polyprenylphenol + CO2 <=> 4-Hydroxy-3-polyprenylbenzoate (R04985, EC 4.1.1.98). Catalysed by 4-hydroxy-3-polyprenylbenzoate decarboxylase: DR_0332; flavin prenyltransferase: DR_2603.
2-Methoxy-6-all-trans-polyprenyl-1,4-benzoquinol => 5-Methoxy-2-methyl-3-(all-trans-polyprenyl)benzene-1,4-diol. S-Adenosyl-L-methionine + 2-Methoxy-6-all-trans-polyprenyl-1,4-benzoquinol <=> S-Adenosyl-L-homocysteine + 5-Methoxy-2-methyl-3-(all-trans-polyprenyl)benzene-1,4-diol (R09737, EC 2.1.1.201). Catalysed by demethylmenaquinone methyltransferase / 2-methoxy-6-polyprenyl-1,4-benzoquinol methylase: DR_2405.
L-Tryptophan => L-Formylkynurenine. L-Tryptophan + Oxygen <=> L-Formylkynurenine (R00678, EC 1.13.11.11). Catalysed by tryptophan 2,3-dioxygenase: DR_A0339.
L-Formylkynurenine => L-Kynurenine. L-Formylkynurenine + H2O <=> Formate + L-Kynurenine (R01959, EC 3.5.1.9). Catalysed by arylformamidase: DR_A0340.
3-Hydroxy-L-kynurenine => 3-Hydroxyanthranilate. 3-Hydroxy-L-kynurenine + H2O <=> 3-Hydroxyanthranilate + L-Alanine (R02668, EC 3.7.1.3). Catalysed by kynureninase: DR_A0338.
Deamino-NAD+ => NAD+. ATP + Deamino-NAD+ + Ammonia <=> AMP + Diphosphate + NAD+ (R00189, EC 6.3.1.5). Catalysed by NAD+ synthase: nadE (DR_A0201).
D-Fructose 6-phosphate => D-Mannose 6-phosphate. D-Mannose 6-phosphate <=> D-Fructose 6-phosphate (R00772, EC 5.3.1.8). Catalysed by mannose-6-phosphate isomerase: DR_A0048.
D-Mannose 1-phosphate => GDP-mannose. GTP + D-Mannose 1-phosphate <=> Diphosphate + GDP-mannose (R00885, EC 2.7.7.13). Catalysed by mannose-1-phosphate guanylyltransferase: DR_0710.
L-Gulonate => L-Gulono-1,4-lactone. L-Gulono-1,4-lactone + H2O <=> L-Gulonate (R02933, EC 3.1.1.17). Catalysed by gluconolactonase: DR_0277.
Pyridoxine phosphate => Pyridoxal phosphate. Pyridoxine phosphate + Oxygen <=> Hydrogen peroxide + Pyridoxal phosphate (R00278, EC 1.4.3.5). Catalysed by pyridoxamine 5'-phosphate oxidase: DR_0495.
Thiamine => Thiamin diphosphate. ATP + Thiamine <=> AMP + Thiamin diphosphate (R00619, EC 2.7.6.2). Catalysed by thiamine pyrophosphokinase: DR_0552.
(2R)-O-Phospho-3-sulfolactate => (2R)-3-Sulfolactate. (2R)-O-Phospho-3-sulfolactate + H2O <=> (2R)-3-Sulfolactate + Orthophosphate (R05789, EC 3.1.3.71). Catalysed by 2-phosphosulfolactate phosphatase: DR_1400.
3-Aminopropanal => beta-Alanine. 3-Aminopropanal + NAD+ + H2O <=> beta-Alanine + NADH + H+ (R00904, EC 1.2.1.3). Catalysed by aldehyde dehydrogenase (NAD+): DR_A0126.
D-Ribose 5-phosphate + D-Glyceraldehyde 3-phosphate + L-Glutamine => Pyridoxal phosphate. D-Ribose 5-phosphate + D-Glyceraldehyde 3-phosphate + L-Glutamine <=> Pyridoxal phosphate + L-Glutamate + 3 H2O + Orthophosphate (R10089, EC 4.3.3.6). Catalysed by pyridoxal 5'-phosphate synthase pdxS subunit: DR_1367; pyridoxal 5'-phosphate synthase pdxT subunit: DR_1366.
(R)-2-Hydroxybutane-1,2,4-tricarboxylate <=> Homoisocitrate (R09720, EC 4.2.1.114). Catalysed by methanogen homoaconitase large subunit: DR_1610; methanogen homoaconitase small subunit: leuD (DR_1614).
(R)-(Homo)2-citrate <=> (-)-threo-Iso(homo)2-citrate (R10391, EC 4.2.1.114). Catalysed by methanogen homoaconitase large subunit: DR_1610; methanogen homoaconitase small subunit: leuD.
(R)-(Homo)3-citrate <=> (-)-threo-Iso(homo)3-citrate (R10394, EC 4.2.1.114). Catalysed by methanogen homoaconitase large subunit: DR_1610; methanogen homoaconitase small subunit: leuD.
Phylloquinone => Phylloquinol. Phylloquinone + NADH + H+ <=> Phylloquinol + NAD+ (R03816, EC 1.6.5.2). Catalysed by NAD(P)H dehydrogenase (quinone): DR_A0214; NAD(P)H dehydrogenase (quinone): DR_0011.
Heme => Heme O. Heme + H2O + trans,trans-Farnesyl diphosphate <=> Heme O + Diphosphate (R07411, EC 2.5.1.141). Catalysed by heme o synthase: DR_2618.
Heme O => Heme A. Heme O + H2O + 2 Acceptor <=> Heme A + 2 Reduced acceptor (R07412, EC 1.17.99.9). Catalysed by heme a synthase: DR_2617.
GTP => 7,8-Dihydroneopterin 3'-triphosphate. GTP + H2O <=> 7,8-Dihydroneopterin 3'-triphosphate + Formate (R00424, EC 3.5.4.16). Catalysed by GTP cyclohydrolase IA: folE (DR_0036).
4-Methyl-5-(2-phosphooxyethyl)thiazole + 4-Amino-5-hydroxymethyl-2-methylpyrimidine diphosphate => Thiamin monophosphate. 4-Amino-5-hydroxymethyl-2-methylpyrimidine diphosphate + 4-Methyl-5-(2-phosphooxyethyl)thiazole <=> Diphosphate + Thiamin monophosphate (R03223, EC 2.5.1.3). Catalysed by thiamine-phosphate pyrophosphorylase: DR_A0174.
Menaquinone => Menaquinol. Menaquinone + H+ + NADH <=> Menaquinol + NAD+ (R02964, EC 1.6.5.2). Catalysed by NAD(P)H dehydrogenase (quinone): DR_A0214; NAD(P)H dehydrogenase (quinone): DR_0011.
Dihydrofolate <=> Folate. Dihydrofolate + NAD+ <=> Folate + NADH + H+ (R02235, EC 1.5.1.3). Catalysed by dihydrofolate reductase: DR_2632.
Folate => Tetrahydrofolate. Tetrahydrofolate + 2 NAD+ <=> Folate + 2 NADH + 2 H+ (R00937, EC 1.5.1.3). Catalysed by dihydrofolate reductase: DR_2632.
Tetrahydrofolate <=> THF-L-glutamate. ATP + Tetrahydrofolate + L-Glutamate <=> ADP + Orthophosphate + THF-L-glutamate (R00942, EC 6.3.2.17). Catalysed by dihydrofolate synthase / folylpolyglutamate synthase: DR_0340, folC.
Folate => Tetrahydrofolate. Tetrahydrofolate + 2 NADP+ <=> Folate + 2 NADPH + 2 H+ (R00940, EC 1.5.1.3). Catalysed by dihydrofolate reductase: DR_2632.
Dihydrofolate <=> Folate. Dihydrofolate + NADP+ <=> Folate + NADPH + H+ (R02236, EC 1.5.1.3). Catalysed by dihydrofolate reductase: DR_2632.
4-Amino-5-hydroxymethyl-2-methylpyrimidine => 4-Amino-2-methyl-5-(phosphooxymethyl)pyrimidine. ATP + 4-Amino-5-hydroxymethyl-2-methylpyrimidine <=> ADP + 4-Amino-2-methyl-5-(phosphooxymethyl)pyrimidine (R03471, EC 2.7.1.49). Catalysed by hydroxymethylpyrimidine/phosphomethylpyrimidine kinase: DR_A0171.
Enzyme N6-(dihydrolipoyl)lysine <=> Enzyme N6-(lipoyl)lysine. Enzyme N6-(dihydrolipoyl)lysine + NAD+ <=> Enzyme N6-(lipoyl)lysine + NADH + H+ (R07618, EC 1.8.1.4). Catalysed by dihydrolipoyl dehydrogenase: DR_2370, DR_2526.
Pyridoxal <=> Pyridoxal phosphate. ATP + Pyridoxal <=> ADP + Pyridoxal phosphate (R00174, EC 2.7.1.35). Catalysed by pyridoxine kinase: DR_A0184.
L-Methionine => S-Adenosyl-L-methionine. Orthophosphate + Diphosphate + S-Adenosyl-L-methionine <=> ATP + L-Methionine + H2O (R00177, EC 2.5.1.6). Catalysed by S-adenosylmethionine synthetase: DR_0640.
Nicotinate => Nicotinate D-ribonucleotide. Nicotinate D-ribonucleotide + Diphosphate + ADP + Orthophosphate <=> Nicotinate + 5-Phospho-alpha-D-ribose 1-diphosphate + ATP + H2O + H+ (R01724, EC 6.3.4.21). Catalysed by nicotinate phosphoribosyltransferase: DR_A0272.
Cob(I)alamin => Cobamide coenzyme. ATP + Cob(I)alamin <=> Triphosphate + Cobamide coenzyme (R01492, EC 2.5.1.17). Catalysed by cob(I)alamin adenosyltransferase: DR_1638; cob(I)alamin adenosyltransferase: DR_B0008.
Pyridoxine <=> Pyridoxine phosphate. ATP + Pyridoxine <=> ADP + Pyridoxine phosphate (R01909, EC 2.7.1.35). Catalysed by pyridoxine kinase: DR_A0184.
L-Cysteine => [Enzyme]-S-sulfanylcysteine. [Enzyme]-cysteine + L-Cysteine <=> [Enzyme]-S-sulfanylcysteine + L-Alanine (R07460, EC 2.8.1.7). Catalysed by cysteine desulfurase: DR_0215.
7,8-Dihydrobiopterin => Tetrahydrobiopterin. Tetrahydrobiopterin + NADP+ <=> 7,8-Dihydrobiopterin + NADPH + H+ (R11765, EC 1.5.1.3). Catalysed by dihydrofolate reductase: DR_2632.
THF-polyglutamate <=> THF-polyglutamate. ATP + THF-polyglutamate(n) + L-Glutamate <=> ADP + Orthophosphate + THF-polyglutamate(n+1) (R04241, EC 6.3.2.17). Catalysed by dihydrofolate synthase / folylpolyglutamate synthase: DR_0340, folC.

Modules complete in this genome
Adenine ribonucleotide biosynthesis, IMP => ADP,ATP (M00049)
Pyrimidine ribonucleotide biosynthesis, UMP => UDP/UTP,CDP/CTP (M00052)
Coenzyme A biosynthesis, pantothenate => CoA (M00120)
Cobalamin biosynthesis, cobyrinate a,c-diamide => cobalamin (M00122)
Lipoic acid biosynthesis, plants and bacteria, octanoyl-ACP => dihydrolipoyl-E2/H (M00881)
Molybdenum cofactor biosynthesis, GTP => molybdenum cofactor (M00880)
Pyridoxal phosphate biosynthesis, R5P + glyceraldehyde-3P + glutamine => pyridoxal-P (M00916)
Menaquinone biosynthesis, futalosine pathway (M00930)
